One subsystem of Path2Models BMID000000141919, a genome-scale metabolic model of Ralstonia pickettii (strain 12J): 14 reactions and 24 genes.
The model assigns no subsystems; reactions are grouped by the KEGG pathway of their KEGG reaction, so a group may be only a fragment of its pathway. Arrows are two-way because the pipeline did not curate directions.

reaction | equation | compartment | EC | gene rule | PMID
R07765 | H(+) + NADH(2-) + (2E)-Octadecenoyl-[acp] ⇌ Octadecanoyl-[acyl-carrier protein] + NAD(+) | intracellular | 1.3.1.93 | Rpic_1013 | -
Acyl-[acyl-carrier-protein],hydrogen-donor:oxygen oxidoreductase | Oleoyl-[acyl-carrier protein] + 2 H2O + an oxidized electron acceptor ⇌ Octadecanoyl-[acyl-carrier protein] + AH2 + dioxygen | intracellular | 1.14.19.2 | Rpic_2718 | -
Linoleoyl-CoA, hydrogen-donor:oxygen oxidoreductase | 2 H2O + gamma-linolenoyl-CoA(4-) + an oxidized electron acceptor ⇌ AH2 + dioxygen + linoleoyl-CoA(4-) | intracellular | 1.14.19.3 | MetaCyc_GH94_4083_MONOMER | -
steroyl-CoA,hydrogen-donor:oxygen oxidoreductase | 2 H(+) + 2 ferrocytochrome b5 + stearoyl-CoA(4-) + dioxygen ⇌ 2 ferricytochrome b5 + 2 H2O + oleoyl-CoA(4-) | intracellular | 1.14.19.1 | Rpic_2718 or MetaCyc_GH94_2757_MONOMER | -
Oleoyl-CoA hydrolase | H2O + oleoyl-CoA(4-) ⇌ H(+) + CoA + oleate | intracellular | 3.1.2.-, 3.1.2.2, 3.1.2.20 | Rpic_1863 | -
R07764 | H2O + (2E)-Octadecenoyl-[acp] ⇌ 3-Hydroxyoctadecanoyl-[acp] | intracellular | 4.2.1.134 | Rpic_1289 | -
R07763 | H(+) + 3-Oxostearoyl-[acp] + NADPH ⇌ 3-Hydroxyoctadecanoyl-[acp] + NADP(+) | intracellular | 1.1.1.100 | Rpic_0416 or Rpic_0917 or Rpic_2383 or Rpic_2567 or Rpic_4773 or Rpic_4824 | -
R07759 | H(+) + 3-oxooctadecanoyl-CoA(4-) + NADPH ⇌ 3-hydroxyoctadecanoyl-CoA(4-) + NADP(+) | intracellular | 1.1.1.-, 1.1.1.211, 1.1.1.330 | Rpic_0416 or Rpic_0917 or Rpic_2383 or Rpic_2567 or Rpic_4773 or Rpic_4824 | -
R07760 | H2O + trans-2-octadecenoyl-CoA(4-) ⇌ 3-hydroxyoctadecanoyl-CoA(4-) | intracellular | 4.2.1.-, 4.2.1.134, 4.2.1.17, 4.2.1.74 | - | -
R07762 | CO(2) + 3-Oxostearoyl-[acp] + holo-[acyl-carrier protein] ⇌ carboxyacetyl-[acyl-carrier protein] + palmitoyl-[acyl-carrier protein] | intracellular | 2.3.1.179, 2.3.1.199, 2.3.1.41 | Rpic_0919 or Rpic_4774 or Rpic_0303 or Rpic_4771 or Rpic_4775 | -
R07951 | H2O + (2E,6Z,9Z,12Z,15Z,18Z)-Tetracosahexa-2,6,9,12,15,18-enoyl-CoA ⇌ (6Z,9Z,12Z,15Z,18Z)-3-Hydroxytetracosapenta-6,9,12,15,18-enoyl-CoA | intracellular | 4.2.1.- | Rpic_4929 | -
Palmitoyl-CoA hydrolase | H2O + palmitoyl-CoA ⇌ H(+) + palmitate + CoA | intracellular | 3.1.2.2, 3.1.2.22 | Rpic_0353 or Rpic_1863 or Rpic_0109 or Rpic_0413 or Rpic_3104 or Rpic_3685 or Rpic_3980 | -
Stearoyl-CoA hydrolase | H2O + stearoyl-CoA(4-) ⇌ H(+) + CoA + stearate | intracellular | 3.1.2.2, 3.1.2.20 | Rpic_1863 | -
R07935 | H2O + (2E,6Z,9Z,12Z,15Z,18Z,21Z)-Tetracosahepta-2,6,9,12,15,18,21-enoyl- CoA ⇌ (6Z,9Z,12Z,15Z,18Z,21Z)-3-Hydroxytetracosahexa-6,9,12,15,18,21- enoyl-CoA | intracellular | 4.2.1.-, 4.2.1.74 | Rpic_4929 | -

Subsystem: Biosynthesis of unsaturated fatty acids